Polyketide sugar unit biosynthesis - Bacillus velezensis UCMB5036
KEGG pathway baml00523
Organism: Bacillus velezensis UCMB5036 (Prokaryotes > Bacteria > Bacilli > Bacillus)
Derived from the reference map by orthology, which does not show that the pathway is active here.
Class: Metabolism > Metabolism of terpenoids and polyketides

dTDP-L-Rha biosynthesis, Glc-1P => dTDP-L-Rha (module M00793, complete in this genome)
1) D-Glucose 1-phosphate => dTDP-glucose. dTTP + D-Glucose 1-phosphate <=> Diphosphate + dTDP-glucose (R02328, EC 2.7.7.24). Catalysed by glucose-1-phosphate thymidylyltransferase: spsI (BAM5036_3434).
2) dTDP-glucose => dTDP-4-oxo-6-deoxy-D-glucose. dTDP-glucose <=> dTDP-4-oxo-6-deoxy-D-glucose + H2O (R06513, EC 4.2.1.46). Catalysed by dTDP-glucose 4,6-dehydratase: spsJ (BAM5036_3433).
3) dTDP-4-oxo-6-deoxy-D-glucose <=> dTDP-4-dehydro-beta-L-rhamnose (R06514, EC 5.1.3.13). Catalysed by dTDP-4-dehydrorhamnose 3,5-epimerase: spsL (BAM5036_3431).
4) dTDP-4-dehydro-beta-L-rhamnose => dTDP-L-rhamnose. dTDP-L-rhamnose + NADP+ <=> dTDP-4-dehydro-beta-L-rhamnose + NADPH + H+ (R02777, EC 1.1.1.133). Catalysed by dTDP-4-dehydrorhamnose reductase: spsK (BAM5036_3432).

Modules complete in this genome
- dTDP-L-Rha biosynthesis, Glc-1P => dTDP-L-Rha (M00793)
